BiGGr 562_61704: Nucleotide Salvage Pathway
Organism: Escherichia coli (genome 562.61704)
128 reactions and 83 genes.
The model file names no subsystems; reactions are grouped by the subsystem or pathway that their identifiers have in BiGG, VMH, KEGG or MetaCyc, so a group may be only a fragment of its pathway.

- P(1),P(5)-bis(5'-adenosyl) pentaphosphate(5-) + water -> ADP(3-) + ATP(4-) + 2 hydron in the cytosol. Ap5A hydrolase (EC 3.6.1.61), encoded by DLCMBDNF_04017.
- ATP(4-) + dGDP(3-) <-> ADP(3-) + dGTP(4-) in the cytosol. nucleoside-diphosphate kinase (ATP:dGDP) (EC 2.7.4.6), encoded by DLCMBDNF_03577 or DLCMBDNF_01301.
- ATP(4-) + dUDP(3-) <-> ADP(3-) + dUTP(4-) in the cytosol. nucleoside-diphosphate kinase (ATP:dUDP) (EC 2.7.4.6), encoded by DLCMBDNF_03577 or DLCMBDNF_01301.
- ATP(4-) + dADP(3-) <-> ADP(3-) + dATP(4-) in the cytosol. nucleoside-diphosphate kinase (ATP:dADP) (EC 2.7.4.6), encoded by DLCMBDNF_03577 or DLCMBDNF_01301.
- adenosine 5'-monophosphate(2-) + ITP(4-) <-> ADP(3-) + IDP(3-) in the cytosol. adentylate kinase (ITP), encoded by DLCMBDNF_03577.
- ATP(4-) + uridine 5'-monophosphate(2-) <-> ADP(3-) + UDP(3-) in the cytosol. UMP kinase (EC 2.7.4.14, 2.7.4.22, 2.7.4.4), encoded by DLCMBDNF_03127 or DLCMBDNF_03902.
- ATP(4-) + dCDP(3-) <-> ADP(3-) + dCTP(4-) in the cytosol. nucleoside-diphosphate kinase (ATP:dCDP) (EC 2.7.4.6), encoded by DLCMBDNF_03577 or DLCMBDNF_01301.
- adenosine 5'-monophosphate(2-) + ATP(4-) <-> 2 ADP(3-) in the cytosol. adenylate kinase (EC 2.7.4.3), encoded by DLCMBDNF_03577.
- ATP(4-) + UDP(3-) <-> ADP(3-) + UTP(4-) in the cytosol. nucleoside-diphosphate kinase (ATP:UDP) (EC 2.7.4.6), encoded by DLCMBDNF_03577 or DLCMBDNF_01301.
- ATP(4-) + CDP(3-) <-> ADP(3-) + CTP(4-) in the cytosol. nucleoside-diphosphate kinase (ATP:CDP) (EC 2.7.4.6), encoded by DLCMBDNF_01301 or DLCMBDNF_03577.
- ATP(4-) + dTDP(3-) <-> ADP(3-) + dTTP(4-) in the cytosol. nucleoside-diphosphate kinase (ATP:dTDP) (EC 2.7.4.6), encoded by DLCMBDNF_03577 or DLCMBDNF_01301.
- ATP(4-) + 2'-deoxyguanosine 5'-monophosphate(2-) <-> ADP(3-) + dGDP(3-) in the cytosol. deoxyguanylate kinase (dGMP:ATP) (EC 2.7.4.12, 2.7.4.13, 2.7.4.8), encoded by DLCMBDNF_00060.
- ATP(4-) + dTMP(2-) <-> ADP(3-) + dTDP(3-) in the cytosol. dTMP kinase (EC 2.7.4.12, 2.7.4.13, 2.7.4.9), encoded by DLCMBDNF_02918.
- ATP(4-) + GDP(3-) <-> ADP(3-) + GTP(4-) in the cytosol. nucleoside-diphosphate kinase (ATP:GDP) (EC 2.7.4.6), encoded by DLCMBDNF_03577 or DLCMBDNF_01301.
- adenosine 5'-monophosphate(2-) + GTP(4-) <-> ADP(3-) + GDP(3-) in the cytosol. adentylate kinase (GTP) (EC 2.7.4.10, 2.7.4.4), encoded by DLCMBDNF_03577.
- ATP(4-) + cytidine 5'-monophosphate(2-) <-> ADP(3-) + CDP(3-) in the cytosol. cytidylate kinase (CMP) (EC 2.7.4.14, 2.7.4.25), encoded by DLCMBDNF_03127.
- ATP(4-) + 2'-deoxycytosine 5'-monophosphate(2-) <-> ADP(3-) + dCDP(3-) in the cytosol. cytidylate kinase (dCMP) (EC 2.7.4.13, 2.7.4.14, 2.7.4.25), encoded by DLCMBDNF_03127.
- ATP(4-) + guanosine 5'-monophosphate(2-) <-> ADP(3-) + GDP(3-) in the cytosol. guanylate kinase (GMP:ATP) (EC 2.7.4.8), encoded by DLCMBDNF_00060.
- ATP(4-) + 2'-deoxyadenosine 5'-monophosphate(2-) <-> ADP(3-) + dADP(3-) in the cytosol. deoxyadenylate kinase (EC 2.7.4.11, 2.7.4.13, 2.7.4.3), encoded by DLCMBDNF_03577.
- GDP(3-) + water -> guanosine 5'-monophosphate(2-) + hydron + hydrogenphosphate in the cytosol. nucleoside-diphosphatase (GDP) (EC 3.6.1.42, 3.6.1.5, 3.6.1.6), encoded by DLCMBDNF_02881 or DLCMBDNF_00119.
- guanosine 5'-monophosphate(2-) + water -> guanosine + hydrogenphosphate in the cytosol. 5'-nucleotidase (GMP) (EC 3.1.3.5), encoded by DLCMBDNF_01102 or DLCMBDNF_00379 or DLCMBDNF_03398.
- guanosine + hydrogenphosphate <-> guanine + alpha-D-ribose 1-phosphate(2-) in the cytosol. purine-nucleoside phosphorylase (Guanosine) (EC 2.4.2.1, 2.4.2.15), encoded by DLCMBDNF_01409 or DLCMBDNF_04082.
- guanine + 5-O-phosphonato-alpha-D-ribofuranosyl diphosphate(5-) -> guanosine 5'-monophosphate(2-) + diphosphate(3-) in the cytosol. guanine phosphoribosyltransferase (EC 2.4.2.22, 2.4.2.7, 2.4.2.8), encoded by DLCMBDNF_03946 or DLCMBDNF_03809.
- ATP(4-) + hydron + nicotinate D-ribonucleotide(2-) <-> deamido-NAD(2-) + diphosphate(3-) in the cytosol. nicotinate-nucleotide adenylyltransferase (EC 2.7.7.1, 2.7.7.18), encoded by DLCMBDNF_03431.
- 2'-deoxyguanosine + hydrogenphosphate <-> 2-deoxy-alpha-D-ribose 1-phosphate(2-) + guanine in the cytosol. purine-nucleoside phosphorylase (Deoxyguanosine) (EC 2.4.2.1, 2.4.2.4), encoded by DLCMBDNF_01409 or DLCMBDNF_04082.
- hydrogenphosphate + thymidine <-> 2-deoxy-alpha-D-ribose 1-phosphate(2-) + thymine in the cytosol. thymidine phosphorylase (EC 2.4.2.2, 2.4.2.4), encoded by DLCMBDNF_04084.
- 2'-deoxyinosine + hydrogenphosphate <-> 2-deoxy-alpha-D-ribose 1-phosphate(2-) + hypoxanthine in the cytosol. purine-nucleoside phosphorylase (Deoxyinosine) (EC 2.4.2.1, 2.4.2.4), encoded by DLCMBDNF_04082 or DLCMBDNF_01409.
- hypoxanthine + 5-O-phosphonato-alpha-D-ribofuranosyl diphosphate(5-) -> IMP(2-) + diphosphate(3-) in the cytosol. hypoxanthine phosphoribosyltransferase (Hypoxanthine) (EC 2.4.2.8), encoded by DLCMBDNF_03809 or DLCMBDNF_03946.
- water + IMP(2-) -> inosine + hydrogenphosphate in the cytosol. 5'-nucleotidase (IMP) (EC 3.1.3.5, 3.1.3.99), encoded by DLCMBDNF_01102 or DLCMBDNF_00379.
- inosine + hydrogenphosphate <-> hypoxanthine + alpha-D-ribose 1-phosphate(2-) in the cytosol. purine-nucleoside phosphorylase (Inosine) (EC 2.4.2.1, 2.4.2.15), encoded by DLCMBDNF_01409 or DLCMBDNF_04082.
- water + hypoxanthine + NAD(1-) -> hydron + NADH(2-) + 7H-xanthine in the cytosol. hypoxanthine dehydrogenase (EC 1.17.1.4), encoded by DLCMBDNF_00967 and DLCMBDNF_00966 and DLCMBDNF_00965.
- adenosine + water + hydron -> inosine + ammonium in the cytosol. Adenosine deaminase (EC 3.5.4.4), encoded by DLCMBDNF_02408.
- ATP(4-) + inosine -> ADP(3-) + hydron + IMP(2-) in the cytosol. insosine kinase (EC 2.7.1.73), encoded by DLCMBDNF_03574.
- 2'-deoxyadenosine + water + hydron -> 2'-deoxyinosine + ammonium in the cytosol. Deoxyadenosine deaminase (EC 3.5.4.4), encoded by DLCMBDNF_02408.
- adenine + water + hydron -> hypoxanthine + ammonium in the cytosol. adenine deaminase (EC 3.5.4.2), encoded by DLCMBDNF_00040.
- cytidine + water + hydron -> ammonium + uridine in the cytosol. cytidine deaminase (EC 3.5.4.5), encoded by DLCMBDNF_01748.
- hydrogenphosphate + uridine <-> alpha-D-ribose 1-phosphate(2-) + uracil in the cytosol. pyrimidine-nucleoside phosphorylase (uracil) (EC 2.4.2.2, 2.4.2.3), encoded by DLCMBDNF_04769.
- adenosine + hydrogenphosphate <-> adenine + alpha-D-ribose 1-phosphate(2-) in the cytosol. purine-nucleoside phosphorylase (Adenosine) (EC 2.4.2.1), encoded by DLCMBDNF_04082.
- adenine + 5-O-phosphonato-alpha-D-ribofuranosyl diphosphate(5-) -> adenosine 5'-monophosphate(2-) + diphosphate(3-) in the cytosol. adenine phosphoribosyltransferase (EC 2.4.2.7, 2.4.2.8), encoded by DLCMBDNF_03582.
- adenosine 5'-monophosphate(2-) + water -> adenosine + hydrogenphosphate in the cytosol. 5'-nucleotidase (AMP) (EC 3.1.3.5), encoded by DLCMBDNF_01102 or DLCMBDNF_00379 or DLCMBDNF_03398.
- adenosine + ATP(4-) -> ADP(3-) + adenosine 5'-monophosphate(2-) + hydron in the cytosol. adenosine kinase (EC 2.7.1.20, 2.7.1.74), encoded by DLCMBDNF_03577.
- adenosine 5'-monophosphate(2-) + water -> adenine + D-ribofuranose 5-phosphate(2-) in the cytosol. AMP nucleosidase (EC 3.2.2.4), encoded by DLCMBDNF_01968.
- 2'-deoxycytidine + water + hydron -> 2'-deoxyuridine + ammonium in the cytosol. deoxycytidine deaminase (EC 3.5.4.5), encoded by DLCMBDNF_01748.
- ATP(4-) + 2'-deoxyuridine -> ADP(3-) + dUMP(2-) + hydron in the cytosol. deoxyuridine kinase (ATP:Deoxyuridine) (EC 2.7.1.145, 2.7.1.21), encoded by DLCMBDNF_02796.
- dUMP(2-) + (6R)-5,10-methylenetetrahydrofolate(2-) -> dihydrofolate(2-) + dTMP(2-) in the cytosol. thymidylate synthase (EC 2.1.1.45), encoded by DLCMBDNF_01018.
- dTMP(2-) + water -> hydrogenphosphate + thymidine in the cytosol. 5'-nucleotidase (dTMP) (EC 3.1.3.35, 3.1.3.5, 3.1.3.89), encoded by DLCMBDNF_01102 or DLCMBDNF_04093 or DLCMBDNF_01613.
- ATP(4-) + thymidine -> ADP(3-) + dTMP(2-) + hydron in the cytosol. thymidine kinase (ATP:thymidine) (EC 2.7.1.145, 2.7.1.21), encoded by DLCMBDNF_02796.
- dCTP(4-) + water + hydron -> dUTP(4-) + ammonium in the cytosol. dCTP deaminase (EC 3.5.4.13), encoded by DLCMBDNF_01820.
- dUTP(4-) + water -> dUMP(2-) + hydron + diphosphate(3-) in the cytosol. dUTP diphosphatase (EC 3.6.1.-, 3.6.1.23, 3.6.1.9), encoded by DLCMBDNF_00096 or DLCMBDNF_01650.
- dUMP(2-) + water -> 2'-deoxyuridine + hydrogenphosphate in the cytosol. 5'-nucleotidase (dUMP) (EC 3.1.3.5, 3.1.3.89), encoded by DLCMBDNF_01102 or DLCMBDNF_04093 or DLCMBDNF_01613.
- cytosine + water + hydron -> ammonium + uracil in the cytosol. Cytosine deaminase (EC 3.5.4.1), encoded by DLCMBDNF_03707.
- 5-O-phosphonato-alpha-D-ribofuranosyl diphosphate(5-) + uracil -> diphosphate(3-) + uridine 5'-monophosphate(2-) in the cytosol. uracil phosphoribosyltransferase (EC 2.4.2.9), encoded by DLCMBDNF_01322.
- water + uridine 5'-monophosphate(2-) -> hydrogenphosphate + uridine in the cytosol. 5'-nucleotidase (UMP) (EC 3.1.3.5), encoded by DLCMBDNF_01102 or DLCMBDNF_04093 or DLCMBDNF_03398.
- GTP(4-) + uridine -> GDP(3-) + hydron + uridine 5'-monophosphate(2-) in the cytosol. uridine kinase (GTP:Uridine) (EC 2.7.1.48), encoded by DLCMBDNF_01819.
- GDP(3-) + hydron + phosphonatoenolpyruvate -> GTP(4-) + pyruvate in the cytosol. Pyruvate Kinase (Anaerobic, GTP forming) (EC 2.7.1.40), encoded by DLCMBDNF_02166.
- GTP(4-) + water -> guanosine + triphosphate(4-) in the cytosol. Nucleoside triphosphate tripolyhydrolase, encoded by DLCMBDNF_03911.
- ATP(4-) + guanosine -> ADP(3-) + guanosine 5'-monophosphate(2-) + hydron in the cytosol. guanosine kinase (EC 2.7.1.73), encoded by DLCMBDNF_03574.
- 5,6-dihydrouracil + NAD(1-) <-> hydron + NADH(2-) + uracil in the cytosol. dihydrouracil dehydrogenase (NAD) (EC 1.3.1.1), encoded by DLCMBDNF_01744 and DLCMBDNF_01745.
- (Z)-3-aminoacrylate + water + hydron -> 3-oxopropanoate + ammonium in the cytosol. 3-aminoacrylate hydrolase (EC 3.5.1.-), encoded by DLCMBDNF_03028.
- hydron + 3-oxopropanoate + NADPH(4-) -> 3-hydroxypropionate + NADP(3-) in the cytosol. malonic semialdehyde reductase (EC 1.1.1.-, 1.1.1.298), encoded by DLCMBDNF_03029 or DLCMBDNF_02513.
- CDP(3-) + hydron + phosphonatoenolpyruvate -> CTP(4-) + pyruvate in the cytosol. Pyruvate Kinase (Anaerobic, CTP forming) (EC 2.7.1.40), encoded by DLCMBDNF_02166.
- CTP(4-) + water -> cytidine 5'-monophosphate(2-) + hydron + diphosphate(3-) in the cytosol. Nucleoside triphosphate pyrophosphorylase (ctp) (EC 3.6.1.65, 3.6.1.8, 3.6.1.9), encoded by DLCMBDNF_02268 or DLCMBDNF_01064.
- cytidine 5'-monophosphate(2-) + water -> cytidine + hydrogenphosphate in the cytosol. 5'-nucleotidase (CMP) (EC 3.1.3.5, 3.1.3.91), encoded by DLCMBDNF_01102 or DLCMBDNF_03398.
- ATP(4-) + cytidine -> ADP(3-) + cytidine 5'-monophosphate(2-) + hydron in the cytosol. cytidine kinase (ATP) (EC 2.7.1.213, 2.7.1.48), encoded by DLCMBDNF_01819.
- cytidine 5'-monophosphate(2-) + water -> cytosine + D-ribofuranose 5-phosphate(2-) in the cytosol. CMP nucleosidase (EC 3.2.2.10), no gene assigned.
- 2 ATP(4-) + hydron -> P(1),P(4)-bis(5'-adenosyl) tetraphosphate(4-) + diphosphate(3-) in the cytosol. Ap4A synthetase (EC 2.7.7), encoded by DLCMBDNF_04448.
- P(1),P(4)-bis(5'-adenosyl) tetraphosphate(4-) + water -> 2 ADP(3-) + 2 hydron in the cytosol. Ap4A hydrolase (EC 3.6.1.41), encoded by DLCMBDNF_04017.
- hydron + phosphonatoenolpyruvate + UDP(3-) -> pyruvate + UTP(4-) in the cytosol. Pyruvate Kinase (Anaerobic, UTP forming) (EC 2.7.1.40), encoded by DLCMBDNF_02166.
- water + UTP(4-) -> hydron + diphosphate(3-) + uridine 5'-monophosphate(2-) in the cytosol. Nucleoside triphosphate pyrophosphorylase (utp) (EC 3.6.1.8, 3.6.1.9), encoded by DLCMBDNF_01064 or DLCMBDNF_00516.
- dTDP(3-) + hydron + phosphonatoenolpyruvate -> dTTP(4-) + pyruvate in the cytosol. Pyruvate Kinase (Anaerobic, dTTP forming), encoded by DLCMBDNF_02166.
- dTTP(4-) + water -> dTMP(2-) + hydron + diphosphate(3-) in the cytosol. Nucleoside triphosphate pyrophosphorylase (dttp) (EC 3.6.1.19, 3.6.1.9), encoded by DLCMBDNF_01064 or DLCMBDNF_01650 or DLCMBDNF_00516.
- hydron + NADH(2-) + dioxygen + uracil -> NAD(1-) + ureidoperacrylic acid in the cytosol. pyrimidine oxygenase, encoded by DLCMBDNF_03030 and DLCMBDNF_03025.
- water + NAD(1-) + 7H-xanthine -> hydron + NADH(2-) + 7H-purine-2,6,8-triol in the cytosol. xanthine dehydrogenase (EC 1.17.1.4), encoded by DLCMBDNF_00967 and DLCMBDNF_00966 and DLCMBDNF_00965.
- dATP(4-) + water + hydron -> dITP(4-) + ammonium in the cytosol. dATP amine hydrolysis (spontaneous), spontaneous (no gene).
- dITP(4-) + water -> 2'-deoxyinosine 5'-phosphate(2-) + hydron + diphosphate(3-) in the cytosol. Nucleoside triphosphate pyrophosphorylase (ditp) (EC 3.6.1.-, 3.6.1.66), encoded by DLCMBDNF_00876.
- 2'-deoxyinosine 5'-phosphate(2-) + water -> 2'-deoxyinosine + hydrogenphosphate in the cytosol. 5'-nucleotidase (dIMP), encoded by DLCMBDNF_01102 or DLCMBDNF_01613 or DLCMBDNF_00379.
- ATP(4-) + water + hydron -> ITP(4-) + ammonium in the cytosol. ATP amine hydrolysis (spontaneous) (EC 3.5.4.17, 3.5.4.18), spontaneous (no gene).
- water + ITP(4-) -> hydron + IDP(3-) + hydrogenphosphate in the cytosol. nucleoside-triphosphatase (ITP) (EC 3.6.1, 3.6.1.5), encoded by DLCMBDNF_04354 or DLCMBDNF_04072.
- GTP(4-) + water + hydron -> ammonium + XTP(4-) in the cytosol. GTP amine hydrolysis (spontaneous), spontaneous (no gene).
- water + XTP(4-) -> hydron + hydrogenphosphate + XDP(3-) in the cytosol. nucleoside-triphosphatase (XTP) (EC 3.6.1), encoded by DLCMBDNF_04072.
- carbamate + 2 hydron -> carbon dioxide + ammonium in the cytosol. carbamate deaminase (EC 3.5.1.110, 4.2.1.104), spontaneous (no gene).
- dITP(4-) + water -> 2'-deoxyinosine 5'-diphosphate(3-) + hydron + hydrogenphosphate in the cytosol. nucleoside-triphosphatase (dITP), encoded by DLCMBDNF_04072.
- NADH(2-) + (Z)-3-aminoperacrylic acid -> (Z)-3-aminoacrylate + water + NAD(1-) in the cytosol. peroxyaminoacrylate reductase, encoded by DLCMBDNF_03027.
- water + ureidoperacrylic acid -> carbamate + hydron + (Z)-3-aminoperacrylic acid in the cytosol. peroxyureidoacrylate hydrolase (EC 3.5.1.110), encoded by DLCMBDNF_03026.
- CTP(4-) + water -> CDP(3-) + hydron + hydrogenphosphate in the cytosol. nucleoside-triphosphatase (CTP) (EC 3.6.1.15, 3.6.1.5), encoded by DLCMBDNF_04354.
- CDP(3-) + water -> cytidine 5'-monophosphate(2-) + hydron + hydrogenphosphate in the cytosol. nucleoside-diphosphatase (CDP) (EC 3.6.1.5, 3.6.1.6), encoded by DLCMBDNF_00119.
- GTP(4-) + water -> GDP(3-) + hydron + hydrogenphosphate in the cytosol. nucleoside-triphosphatase (GTP) (EC 3.6.1.15, 3.6.1.5, 3.6.5.1), encoded by DLCMBDNF_04354 or DLCMBDNF_04127 or DLCMBDNF_01124 or DLCMBDNF_00915 or DLCMBDNF_01717 or DLCMBDNF_00178 or DLCMBDNF_04342.
- 2 GTP(4-) -> c-di-GMP(2-) + 2 diphosphate(3-) in the cytosol. diguanylate cyclase, encoded by DLCMBDNF_02691 or DLCMBDNF_02230 or DLCMBDNF_02517 or DLCMBDNF_03012 or DLCMBDNF_02570 or (DLCMBDNF_01818 and DLCMBDNF_03666 and DLCMBDNF_02043).
- hydrogenphosphate + xanthosine <-> alpha-D-ribose 1-phosphate(2-) + 7H-xanthine in the cytosol. purine-nucleoside phosphorylase (Xanthosine) (EC 2.4.2.-, 2.4.2.1), encoded by DLCMBDNF_01409.
- 5-O-phosphonato-alpha-D-ribofuranosyl diphosphate(5-) + 7H-xanthine -> diphosphate(3-) + 5'-xanthylate(2-) in the cytosol. xanthine phosphoribosyltransferase (EC 2.4.2.22, 2.4.2.8), encoded by DLCMBDNF_03809.
- water + 5'-xanthylate(2-) -> hydrogenphosphate + xanthosine in the cytosol. 5'-nucleotidase (XMP) (EC 3.1.3.5), encoded by DLCMBDNF_01102.
- water + xanthosine -> D-ribofuranose + 7H-xanthine in the cytosol. Xanthosine hydrolase (EC 3.2.2.1), encoded by DLCMBDNF_04037.
- water + inosine -> hypoxanthine + D-ribofuranose in the cytosol. Inosine hydrolase (EC 3.2.2.1, 3.2.2.2, 3.2.2.8), encoded by DLCMBDNF_04037.
- dCTP(4-) + water -> 2'-deoxycytosine 5'-monophosphate(2-) + hydron + diphosphate(3-) in the cytosol. Nucleoside triphosphate pyrophosphorylase (dctp) (EC 3.6.1.12, 3.6.1.65, 3.6.1.9), encoded by DLCMBDNF_01650 or DLCMBDNF_01064 or DLCMBDNF_02268.
- 2'-deoxycytosine 5'-monophosphate(2-) + water -> 2'-deoxycytidine + hydrogenphosphate in the cytosol. 5'-nucleotidase (dCMP) (EC 3.1.3.5, 3.1.3.89), encoded by DLCMBDNF_01102 or DLCMBDNF_01613.
- water + UDP(3-) -> hydron + hydrogenphosphate + uridine 5'-monophosphate(2-) in the cytosol. nucleoside-diphosphatase (UDP) (EC 3.1.3.2, 3.6.1.5, 3.6.1.6), encoded by DLCMBDNF_00119.
- dATP(4-) + water -> 2'-deoxyadenosine 5'-monophosphate(2-) + hydron + diphosphate(3-) in the cytosol. Nucleoside triphosphate pyrophosphorylase (datp) (EC 3.6.1.19, 3.6.1.9), encoded by DLCMBDNF_02155 or DLCMBDNF_01064.
- 2'-deoxyadenosine 5'-monophosphate(2-) + water -> 2'-deoxyadenosine + hydrogenphosphate in the cytosol. 5'-nucleotidase (dAMP) (EC 3.1.3.5, 3.1.3.89), encoded by DLCMBDNF_01102 or DLCMBDNF_01613.
- dGTP(4-) + water -> 2'-deoxyguanosine 5'-monophosphate(2-) + hydron + diphosphate(3-) in the cytosol. Nucleoside triphosphate pyrophosphorylase (dgtp) (EC 3.6.1.-, 3.6.1.19, 3.6.1.9), encoded by DLCMBDNF_03970 or DLCMBDNF_01064.
- 2'-deoxyguanosine 5'-monophosphate(2-) + water -> 2'-deoxyguanosine + hydrogenphosphate in the cytosol. 5'-nucleotidase (dGMP) (EC 3.1.3.5, 3.1.3.89), encoded by DLCMBDNF_01102 or DLCMBDNF_01613 or DLCMBDNF_00379.
- dGTP(4-) + water -> 2'-deoxyguanosine + triphosphate(4-) in the cytosol. Nucleoside triphosphate tripolyhydrolase (EC 3.1.5.1), encoded by DLCMBDNF_03911.
- ATP(4-) + water -> adenosine 5'-monophosphate(2-) + hydron + diphosphate(3-) in the cytosol. Nucleoside triphosphate pyrophosphorylase (atp) (EC 3.6.1.8, 3.6.1.9), encoded by DLCMBDNF_01064 or DLCMBDNF_03132.
- ATP(4-) -> 3',5'-cyclic AMP(1-) + diphosphate(3-) in the cytosol. adenylate cyclase (EC 4.6.1.1), encoded by DLCMBDNF_04800.
- 3',5'-cyclic AMP(1-) + water -> adenosine 5'-monophosphate(2-) + hydron in the cytosol. 3',5'-cyclic-nucleotide phosphodiesterase (EC 3.1.4.17, 3.1.4.53), encoded by DLCMBDNF_02571 or DLCMBDNF_00727.
- P(1),P(4)-bis(5'-guanosyl) tetraphosphate(4-) + water -> 2 GDP(3-) + 2 hydron in the cytosol. Gp4G hydrolase, encoded by DLCMBDNF_04017.
- GTP(4-) + water -> GDP(3-) + hydron + hydrogenphosphate in the periplasm. nucleoside-triphosphatase (GTP) (periplasm) (EC 3.6.1.15, 3.6.1.5, 3.6.5.1), encoded by DLCMBDNF_03056.
- 2'-deoxyguanosine 5'-monophosphate(2-) + water -> 2'-deoxyguanosine + hydrogenphosphate in the periplasm. 5'-nucleotidase (dGMP) (EC 3.1.3.5, 3.1.3.89), encoded by DLCMBDNF_04526 or DLCMBDNF_03571.
- 2',3'-cyclic UMP(1-) + water -> 3'-UMP(2-) + hydron in the periplasm. 2',3'-cyclic-nucleotide phosphodiesterase (UMP) (periplasm) (EC 3.1.4.16), encoded by DLCMBDNF_04296.
- 3'-UMP(2-) + water -> hydrogenphosphate + uridine in the periplasm. 3'-nucleotidase (UMP) (periplasm) (EC 3.1.3.6), encoded by DLCMBDNF_04296 or DLCMBDNF_03668.
- 2',3'-cyclic CMP(1-) + water -> 3'-CMP(2-) + hydron in the periplasm. 2',3'-cyclic-nucleotide phosphodiesterase (CMP) (periplasm) (EC 3.1.4.16), encoded by DLCMBDNF_04296.
- 3'-CMP(2-) + water -> cytidine + hydrogenphosphate in the periplasm. 3'-nucleotidase (CMP) (periplasm) (EC 3.1.3.6), encoded by DLCMBDNF_04296 or DLCMBDNF_03668 or DLCMBDNF_03668.
- 2',3'-cyclic GMP(1-) + water -> guanosine 3'-monophosphate(2-) + hydron in the periplasm. 2',3'-cyclic-nucleotide phosphodiesterase (GMP) (periplasm) (EC 3.1.4.16), encoded by DLCMBDNF_04296.
- guanosine 3'-monophosphate(2-) + water -> guanosine + hydrogenphosphate in the periplasm. 3'-nucleotidase (GMP) (periplasm) (EC 3.1.3.6), encoded by DLCMBDNF_04296 or DLCMBDNF_03668.
- water + 5'-xanthylate(2-) -> hydrogenphosphate + xanthosine in the periplasm. 5'-nucleotidase (XMP) (EC 3.1.3.5), encoded by DLCMBDNF_04526 or DLCMBDNF_03571.
- dUMP(2-) + water -> 2'-deoxyuridine + hydrogenphosphate in the periplasm. 5'-nucleotidase (dUMP) (EC 3.1.3.5, 3.1.3.89), encoded by DLCMBDNF_03571 or DLCMBDNF_04526.
- water + uridine 5'-monophosphate(2-) -> hydrogenphosphate + uridine in the periplasm. 5'-nucleotidase (UMP) (EC 3.1.3.5), encoded by DLCMBDNF_04526 or DLCMBDNF_03571 or DLCMBDNF_03668.
- 2'-deoxycytosine 5'-monophosphate(2-) + water -> 2'-deoxycytidine + hydrogenphosphate in the periplasm. 5'-nucleotidase (dCMP) (EC 3.1.3.5, 3.1.3.89), encoded by DLCMBDNF_03571 or DLCMBDNF_04526.
- cytidine 5'-monophosphate(2-) + water -> cytidine + hydrogenphosphate in the periplasm. 5'-nucleotidase (CMP) (EC 3.1.3.5, 3.1.3.91), encoded by DLCMBDNF_03571 or DLCMBDNF_04526 or DLCMBDNF_03668.
- dTMP(2-) + water -> hydrogenphosphate + thymidine in the periplasm. 5'-nucleotidase (dTMP) (EC 3.1.3.35, 3.1.3.5, 3.1.3.89), encoded by DLCMBDNF_04526 or DLCMBDNF_03571.
- 2'-deoxyadenosine 5'-monophosphate(2-) + water -> 2'-deoxyadenosine + hydrogenphosphate in the periplasm. 5'-nucleotidase (dAMP) (EC 3.1.3.5, 3.1.3.89), encoded by DLCMBDNF_03571 or DLCMBDNF_04526.
- adenosine 5'-monophosphate(2-) + water -> adenosine + hydrogenphosphate in the periplasm. 5'-nucleotidase (AMP) (EC 3.1.3.5), encoded by DLCMBDNF_03571 or DLCMBDNF_04526 or DLCMBDNF_03668.
- guanosine 5'-monophosphate(2-) + water -> guanosine + hydrogenphosphate in the periplasm. 5'-nucleotidase (GMP) (EC 3.1.3.5), encoded by DLCMBDNF_03571 or DLCMBDNF_04526 or DLCMBDNF_03668.
- 2'-deoxyinosine 5'-phosphate(2-) + water -> 2'-deoxyinosine + hydrogenphosphate in the periplasm. 5'-nucleotidase (dIMP) (periplasm), encoded by DLCMBDNF_03571 or DLCMBDNF_04526.
- 2',3'-cyclic AMP(1-) + water -> 3'-AMP(2-) + hydron in the periplasm. 2',3'-cyclic-nucleotide phosphodiesterase (AMP) (periplasm) (EC 3.1.4.16), encoded by DLCMBDNF_04296.
- 3'-AMP(2-) + water -> adenosine + hydrogenphosphate in the periplasm. 3'-nucleotidase (AMP) (periplasm) (EC 3.1.3.6), encoded by DLCMBDNF_04296 or DLCMBDNF_03668.
- water + IMP(2-) -> inosine + hydrogenphosphate in the periplasm. 5'-nucleotidase (IMP) (EC 3.1.3.5, 3.1.3.99), encoded by DLCMBDNF_03571 or DLCMBDNF_04526.
- 3',5'-cyclic GMP(1-) + water -> guanosine 5'-monophosphate(2-) + hydron in the cytosol. 3',5'-cyclic-nucleotide phosphodiesterase (EC 3.1.4.17, 3.1.4.35), encoded by DLCMBDNF_02571.
- pGpG(3-) + water -> 2 guanosine 5'-monophosphate(2-) + hydron in the cytosol. linear diguanylate phosphodiesterase, encoded by DLCMBDNF_02748.

Genes: DLCMBDNF_03809, DLCMBDNF_03946, DLCMBDNF_03577, DLCMBDNF_01301, DLCMBDNF_04769, DLCMBDNF_02881, DLCMBDNF_00119, DLCMBDNF_04084, DLCMBDNF_03970, DLCMBDNF_01064, DLCMBDNF_01819, DLCMBDNF_03911, DLCMBDNF_04082, DLCMBDNF_01409, DLCMBDNF_01018, DLCMBDNF_02796, DLCMBDNF_03574, DLCMBDNF_01102, DLCMBDNF_04093, DLCMBDNF_03398, DLCMBDNF_01613, DLCMBDNF_03127, DLCMBDNF_03902, DLCMBDNF_01322, DLCMBDNF_00379, DLCMBDNF_03582, DLCMBDNF_02408, DLCMBDNF_00040, DLCMBDNF_00060, DLCMBDNF_02918, DLCMBDNF_01968, DLCMBDNF_01650, DLCMBDNF_02268, DLCMBDNF_03132, DLCMBDNF_00516, DLCMBDNF_01748, DLCMBDNF_01820, DLCMBDNF_03707, DLCMBDNF_03431, DLCMBDNF_04017, DLCMBDNF_04800, DLCMBDNF_04354, DLCMBDNF_04127, DLCMBDNF_01124, DLCMBDNF_00915, DLCMBDNF_01717, DLCMBDNF_00178, DLCMBDNF_04342, DLCMBDNF_03056, DLCMBDNF_04526, DLCMBDNF_03571, DLCMBDNF_04296, DLCMBDNF_03668, DLCMBDNF_00876, DLCMBDNF_04037, DLCMBDNF_02155, DLCMBDNF_00967, DLCMBDNF_00966, DLCMBDNF_00965, DLCMBDNF_00096, DLCMBDNF_02571, DLCMBDNF_00727, DLCMBDNF_04072, DLCMBDNF_01744, DLCMBDNF_01745, DLCMBDNF_02691, DLCMBDNF_02230, DLCMBDNF_02517, DLCMBDNF_03012, DLCMBDNF_02570, DLCMBDNF_01818, DLCMBDNF_03666, DLCMBDNF_02043, DLCMBDNF_03028, DLCMBDNF_02748, DLCMBDNF_03029, DLCMBDNF_02513, DLCMBDNF_02166, DLCMBDNF_03026, DLCMBDNF_04448, DLCMBDNF_03027, DLCMBDNF_03030, DLCMBDNF_03025